Pentose phosphate pathway in Holdemania filiformis
Subsystem of Holdemania filiformis VPI J1-31B-1, DSM 12042 (opencobra/cobratoolbox), a genome-scale metabolic model of Holdemania filiformis. It holds 14 reactions and 22 genes.

1. Deoxyribokinase (DRBK), EC 2.7.1.15
   ATP + 2-deoxy-D-ribose -> 2-deoxy-D-ribose 5-phosphate(2-) + ADP + H+  (cytosol)
   Genes: 545696.5.peg.2225 or 545696.5.peg.3511

2. 2-Deoxy-D-ribose-5-phosphate acetaldehyde-lyase (DRPAr)
   2-deoxy-D-ribose 5-phosphate(2-) <-> acetaldehyde + Glyceraldehyde 3-phosphate  (cytosol)
   Genes: 545696.5.peg.2176 or 545696.5.peg.2792

3. 2-dehydro-3-deoxy-D-gluconate-6-phosphate (EDA_R)
   2-Dehydro-3-deoxy-D-gluconate 6-phosphate <-> Glyceraldehyde 3-phosphate + pyruvate  (cytosol)
   Genes: 545696.5.peg.90

4. Transaldolase (TALA), EC 2.2.1.2
   Glyceraldehyde 3-phosphate + Sedoheptulose 7-phosphate <-> D-Erythrose 4-phosphate + D-Fructose 6-phosphate  (cytosol)
   Genes: 545696.5.peg.398

5. Sedoheptulose 1,7-bisphosphate D-glyceraldehyde-3-phosphate-lyase (FBA3), EC 4.1.2, 4.1.2.13
   Sedoheptulose 1,7-bisphosphate <-> Dihydroxyacetone phosphate + D-Erythrose 4-phosphate  (cytosol)
   Genes: 545696.5.peg.1066 or 545696.5.peg.1579 or 545696.5.peg.2607 or 545696.5.peg.401 or 545696.5.peg.523 or 545696.5.peg.658 or 545696.5.peg.734

6. Transketolase (TKT2), EC 2.2.1.1
   D-Erythrose 4-phosphate + D-xylulose 5-phosphate(2-) <-> D-Fructose 6-phosphate + Glyceraldehyde 3-phosphate  (cytosol)
   Genes: (545696.5.peg.1645 and 545696.5.peg.1646) or (545696.5.peg.641 and 545696.5.peg.642)

7. Transketolase (TKT1), EC 2.2.1.1
   alpha-D-Ribose 5-phosphate + D-xylulose 5-phosphate(2-) <-> Glyceraldehyde 3-phosphate + Sedoheptulose 7-phosphate  (cytosol)
   Genes: (545696.5.peg.1645 and 545696.5.peg.1646) or (545696.5.peg.641 and 545696.5.peg.642)

8. ATPSedoheptulose 7-phosphate 1-phosphotransferase (PFK_3), EC 2.7.1, 2.7.1.11
   ATP + Sedoheptulose 7-phosphate -> ADP + H+ + Sedoheptulose 1,7-bisphosphate  (cytosol)
   Genes: 545696.5.peg.1440

9. 2-Deoxy-D-Ribose 1-Phosphate 1, 5-Phosphomutase Ec:5.4.2.7 (r0570)
   2-Deoxy-D-ribose 1-phosphate <-> 2-deoxy-D-ribose 5-phosphate(2-)  (cytosol)
   Genes: 545696.5.peg.2899

10. Phosphopentomutase (PPM), EC 5.4.2, 5.4.2.2, 5.4.2.7
   alpha-D-Ribose 1-phosphate <-> alpha-D-Ribose 5-phosphate  (cytosol)
   Genes: 545696.5.peg.2899

11. Phosphoribosylpyrophosphate Synthetase (PRPPS), EC 2.7.6.1
   ATP + alpha-D-Ribose 5-phosphate <-> AMP + H+ + 5-Phospho-alpha-D-ribose 1-diphosphate  (cytosol)
   Genes: 545696.5.peg.530

12. Ribose-5-Phosphate Isomerase (RPI), EC 5.3.1.6
   alpha-D-Ribose 5-phosphate <-> D-ribulose 5-phosphate(2-)  (cytosol)
   Genes: 545696.5.peg.973

13. Ribulose 5-Phosphate 3-Epimerase (RPE), EC 5.1.3.1
   D-ribulose 5-phosphate(2-) <-> D-xylulose 5-phosphate(2-)  (cytosol)
   Genes: 545696.5.peg.1330

14. Ribokinase (RBK), EC 2.7.1.15
   ATP + D-ribose -> ADP + H+ + alpha-D-Ribose 5-phosphate  (cytosol)
   Genes: 545696.5.peg.2225 or 545696.5.peg.3511

Genes: 545696.5.peg.2225, 545696.5.peg.3511, 545696.5.peg.2176, 545696.5.peg.2792, 545696.5.peg.90, 545696.5.peg.1066, 545696.5.peg.1579, 545696.5.peg.2607, 545696.5.peg.401, 545696.5.peg.523, 545696.5.peg.658, 545696.5.peg.734, 545696.5.peg.1440, 545696.5.peg.2899, 545696.5.peg.530, 545696.5.peg.1330, 545696.5.peg.973, 545696.5.peg.398, 545696.5.peg.1645, 545696.5.peg.1646, 545696.5.peg.641, 545696.5.peg.642